One subsystem of Brevibacterium_linens_Metacyc (JunGeng/Microbiota-D3), a genome-scale metabolic model of Brevibacterium linens: 7 reactions and 8 genes.

1. D-alanine-D-alanine ligase;D-alaninemdashD-alanine ligase;D-alanine--D-alanine ligase;D-alanine:D-alanine ligase, EC 6.3.2.4
   ATP + 2 D-alanine => ADP + D-alanyl-D-alanine + H+ + phosphate  (system)
   Genes: WP_062861982.1

2. D-alanyl-D-alanine-adding enzyme;UDP-N-acetylmuramoyl-tripeptide--D-alanyl-D-alanine ligase, EC 6.3.2.10
   ATP + D-alanyl-D-alanine + UDP-N-acetyl-alpha-D-muramoyl-L-alanyl-gamma-D-glutamyl-meso-2,6-diaminopimelate => ADP + UDP-N-acetyl-alpha-D-muramoyl-L-alanyl-gamma-D-glutamyl-meso-2,6-diaminopimeloyl-D-alanyl-D-alanine + H+ + phosphate  (system)
   Genes: WP_062861817.1

3. UDP-N-acetylglucosamine 1-carboxyvinyltransferase;UDP-N-acetylglucosamine enolpyruvyl transferase, EC 2.5.1.7
   phosphoenolpyruvate + UDP-N-acetyl-alpha-D-glucosamine => phosphate + UDP-N-acetyl-alpha-D-glucosamine-enolpyruvate  (system)
   Genes: WP_039211006.1 or WP_062861560.1

4. UDP-N-acetylenolpyruvylglucosamine reductase;UDP-N-acetylenolpyruvoylglucosamine reductase, EC 1.3.1.98
   NADPH + H+ + UDP-N-acetyl-alpha-D-glucosamine-enolpyruvate => NADP+ + UDP-N-acetyl-alpha-D-muramate  (system)
   Genes: WP_062861295.1

5. UDP-N-acetylmuramatemdashL-alanine ligase;UDP-N-acetylmuramate--L-alanine ligase;UDP-N-acetylmuramoyl--L-alanine ligase, EC 6.3.2.8
   ATP + L-alanine + UDP-N-acetyl-alpha-D-muramate => ADP + UDP-N-acetyl-alpha-D-muramoyl-L-alanine + H+ + phosphate  (system)
   Genes: WP_062861814.1

6. UDP-N-acetylmuramoylalanine--D-glutamate ligase;UDP-N-acetylmuramoyl-L-alaninemdashD-glutamate ligase, EC 6.3.2.9
   ATP + UDP-N-acetyl-alpha-D-muramoyl-L-alanine + D-glutamate => ADP + H+ + phosphate + UDP-N-acetyl-alpha-D-muramoyl-L-alanyl-D-glutamate  (system)
   Genes: WP_082819366.1

7. UDP-N-acetylmuramoyl-L-alanyl-D-glutamatemdash2,6-diaminopimelate ligase;UDP-N-acetylmuramoyl-L-alanyl-D-glutamate--2,6-diaminopimelate ligase, EC 6.3.2.13
   ATP + meso-diaminopimelate + UDP-N-acetyl-alpha-D-muramoyl-L-alanyl-D-glutamate => ADP + H+ + phosphate + UDP-N-acetyl-alpha-D-muramoyl-L-alanyl-gamma-D-glutamyl-meso-2,6-diaminopimelate  (system)
   Genes: WP_082819367.1

Subsystem: UDP-N-acetylmuramoyl-pentapeptide biosynthesis I (meso-diaminopimelate containing)